Biosynthesis of vancomycin group antibiotics in halophilic archaeon DL31
Subsystem of Path2Models BMID000000141091, a genome-scale metabolic model of halophilic archaeon DL31. It holds 1 reaction and 2 genes.
The model assigns no subsystems; reactions are grouped by the KEGG pathway of their KEGG reaction, so a group may be only a fragment of its pathway. Arrows are two-way because the pipeline did not curate directions.

reaction | equation | compartment | EC | gene rule | PMID
dTDPglucose 4,6-hydro-lyase | H2O + dTDP-4-dehydro-6-deoxy-alpha-D-glucose <-> dTDP-alpha-D-glucose | intracellular | 4.2.1.46 | Halar_0607 or MetaCyc_GJDQ_3648_MONOMER | -

Genes: Halar_0607, MetaCyc_GJDQ_3648_MONOMER